Organism: Rattus norvegicus
Category: Metabolic

Description
A triglyceride (TG, triacylglycerol, TAG, or triacylglyceride) is an ester derived from glycerol and three fatty acids. Triglycerides are the main constituents of body fat in humans and other animals, as well as vegetable fat. They are also present in the blood to enable the bidirectional transference of adipose fat and blood glucose from the liver, and are a major component of human skin oils (Wikipedia). De novo biosynthesis of triglycerides is also known as the phosphatidic acid pathway, and it is mainly associated with the liver and adipose tissue. All membrane-localized enzymes are coloured dark green in the image. First, dihydroxyacetone phosphate (or glycerone phosphate) from glycolysis is used by the cytosolic enzyme glycerol-3-phosphate dehydrogenase [NAD(+)] to synthesize sn-glycerol 3-phosphate. Second, the mitochondrial outer membrane enzyme glycerol-3-phosphate acyltransferase esterifies an acyl-group to the sn-1 position of sn-glycerol 3-phosphate to form 1-acyl-sn-glycerol 3-phosphate (lysophosphatidic acid or LPA). The next three steps are localized to the endoplasmic reticulum membrane. The enzyme 1-acyl-sn-glycerol-3-phosphate acyltransferase converts LPA into phosphatidic acid (1,2-diacyl-sn-glycerol 3-phosphate) by esterifying an acyl-group to the sn-2 position of the glycerol backbone. Next, magnesium-dependent phosphatidate phosphatase catalyzes the conversion of phosphatidic acid into diacylglycerol. Last, the enzyme diacylglycerol O-acyltransferase synthesizes triacylglycerol from diacylglycerol and a fatty acyl-CoA.

Steps
1. NADH + Dihydroxyacetone phosphate + Hydrogen Ion => NAD + Glycerol 3-phosphate; enzyme: Glycerol-3-phosphate dehydrogenase [NAD(+)], cytoplasmic (Gpd1l)
2. Decanoyl-CoA + Glycerol 3-phosphate => Coenzyme A + LPA(10:0/0:0); enzyme: Glycerol-3-phosphate acyltransferase 2, mitochondrial (Gpat2)
3. Transport: LPA(10:0/0:0) [Mitochondrial Outer Membrane] => LPA(10:0/0:0) [Endoplasmic Reticulum Membrane]
4. LPA(10:0/0:0) + Pentadecanoyl-CoA => Coenzyme A + PA(10:0/15:0); enzyme: 1-acylglycerol-3-phosphate O-acyltransferase 1
5. PA(10:0/15:0) + Water => DG(10:0/15:0/0:0) + Phosphate; enzyme: Lipin 2
6. Anteisopentadecanoyl-CoA + DG(10:0/15:0/0:0) => Coenzyme A + TG(10:0/15:0/a-15:0); enzyme: Diacylglycerol O-acyltransferase (Dgat1)

Linked pathways
Glycolysis via Dihydroxyacetone phosphate

Proteins
Glycerol-3-phosphate dehydrogenase [NAD(+)] (Gpd1l, D3ZAP9); Glycerol-3-phosphate acyltransferase 2, mitochondrial (Gpat2, D3ZI76); 1-acylglycerol-3-phosphate O-acyltransferase 1; Lipin 2; Diacylglycerol O-acyltransferase 1 (Dgat1, Q9ERM3)

Metabolites
Anteisopentadecanoyl-CoA; Coenzyme A; DG(10:0/15:0/0:0); Decanoyl-CoA; Dihydroxyacetone phosphate; Glycerol 3-phosphate; Hydrogen Ion; LPA(10:0/0:0); NAD; NADH; PA(10:0/15:0); Pentadecanoyl-CoA; Phosphate; TG(10:0/15:0/a-15:0); Water

Pathway: De Novo Triacylglycerol Biosynthesis TG(10:0/15:0/a-15:0) (SMP0104913, PW105954)